Arginine and proline metabolism in Selenomonas bovis DSM 23594
Subsystem of EMBL GEMs Selenomonas bovis DSM 23594, a genome-scale metabolic model of Selenomonas bovis DSM 23594. It holds 23 reactions and 22 genes.
The model file names no subsystems; reactions are grouped by the subsystem or pathway that their identifiers have in BiGG, VMH, KEGG or MetaCyc, so a group may be only a fragment of its pathway.

1. 4-aminobutyrate transaminase, EC 2.6.1.19
   4-Aminobutanoate + 2-Oxoglutarate → L-Glutamate + Succinic semialdehyde  (cytosol)
   Genes: WP_019543066.1 or WP_019543200.1

2. N-acetylglutamate synthase, EC 2.3.1.1
   Acetyl-CoA + L-Glutamate → N-Acetyl-L-glutamate + CoA + H+  (cytosol)
   Genes: WP_019541575.1 or WP_019543131.1

3. Acetylglutamate kinase, EC 2.7.2.8
   N-Acetyl-L-glutamate + ATP → N-Acetyl-L-glutamyl 5-phosphate + ADP  (cytosol)
   Genes: WP_019541574.1

4. N-acetyl-g-glutamyl-phosphate reductase, EC 1.2.1.38
   N-Acetyl-L-glutamate 5-semialdehyde + NADP+ + Phosphate ⇌ N-Acetyl-L-glutamyl 5-phosphate + H+ + NADPH  (cytosol)
   Genes: WP_019541576.1

5. Acetylornithine transaminase, EC 2.6.1.11
   N2-Acetyl-L-ornithine + 2-Oxoglutarate ⇌ N-Acetyl-L-glutamate 5-semialdehyde + L-Glutamate  (cytosol)
   Genes: WP_019541573.1 or WP_019543200.1 or WP_019543441.1

6. Glutamate 5-kinase, EC 2.7.2.11
   ATP + L-Glutamate → ADP + L-Glutamate 5-phosphate  (cytosol)
   Genes: WP_019542734.1

7. Glutamate-5-semialdehyde dehydrogenase, EC 1.2.1.41
   L-Glutamate 5-phosphate + H+ + NADPH → L-Glutamate 5-semialdehyde + NADP+ + Phosphate  (cytosol)
   Genes: WP_019542735.1

8. L-glutamate 5-semialdehyde dehydratase (spontaneous)
   L-Glutamate 5-semialdehyde → 1-Pyrroline-5-carboxylate + H+ + H2O  (cytosol)
   Genes: none (spontaneous)

9. Pyrroline-5-carboxylate reductase, EC 1.5.1.2
   1-Pyrroline-5-carboxylate + 2 H+ + NADPH → NADP+ + L-Proline  (cytosol)
   Genes: WP_026327830.1

10. Pyrroline-5-carboxylate reductase(nadh), EC 1.5.99.8
   1-Pyrroline-5-carboxylate + 2 H+ + NADH → NAD+ + L-Proline  (cytosol)
   Genes: WP_026327830.1

11. Acetylornithine deacetylase, EC 3.5.1.16
   N2-Acetyl-L-ornithine + H2O → Acetate + Ornithine  (cytosol)

12. Ornithine carbamoyltransferase, EC 2.1.3.3
   Carbamoyl phosphate + Ornithine ⇌ L-Citrulline + H+ + Phosphate  (cytosol)
   Genes: WP_019541572.1

13. Argininosuccinate synthase, EC 6.3.4.5
   L-Aspartate + ATP + L-Citrulline → AMP + N(omega)-(L-Arginino)succinate + H+ + Diphosphate  (cytosol)
   Genes: WP_019541571.1

14. Argininosuccinate lyase, EC 4.3.2.1
   N(omega)-(L-Arginino)succinate ⇌ L-Arginine + Fumarate  (cytosol)
   Genes: WP_019541570.1

15. Arginine decarboxylase, EC 4.1.1.19
   L-Arginine + H+ → Agmatine + CO2  (cytosol)
   Genes: WP_019542931.1

16. Agmatinase, EC 3.5.3.11
   Agmatine + H2O → Putrescine + Urea  (cytosol)
   Genes: WP_019542929.1

17. Putrescine Transaminase, EC 2.6.1.82
   2-Oxoglutarate + Putrescine → 4-Aminobutanal + L-Glutamate  (cytosol)
   Genes: WP_019543066.1

18. Spermidine synthase, EC 2.5.1.16
   S-Adenosylmethioninamine + Putrescine → 5-Methylthioadenosine + H+ + Spermidine  (cytosol)
   Genes: WP_019542930.1

19. Methylthioadenosine nucleosidase, EC 3.2.2.9
   5-Methylthioadenosine + H2O → 5-Methylthio-D-ribose + Adenine  (cytosol)
   Genes: WP_019542511.1

20. Ornithine Decarboxylase, EC 4.1.1.17
   H+ + Ornithine → CO2 + Putrescine  (cytosol)
   Genes: WP_019542931.1 or WP_019543439.1

21. Ornithine transaminase, EC 2.6.1.13
   2-Oxoglutarate + Ornithine → L-Glutamate + L-Glutamate 5-semialdehyde  (cytosol)
   Genes: WP_019541573.1

22. Adenosylmethionine decarboxylase, EC 4.1.1.50
   S-Adenosyl-L-methionine + H+ → S-Adenosylmethioninamine + CO2  (cytosol)
   Genes: WP_019542932.1

23. Carbamoyl-phosphate synthase (glutamine-hydrolysing), EC 6.3.5.5
   2 ATP + L-Glutamine + H2O + Bicarbonate → 2 ADP + Carbamoyl phosphate + L-Glutamate + 2 H+ + Phosphate  (cytosol)
   Genes: WP_026327939.1 and WP_026327940.1

Genes: WP_019543066.1, WP_019543200.1, WP_019541574.1, WP_019541575.1, WP_019543131.1, WP_019541573.1, WP_019543441.1, WP_019542932.1, WP_019542929.1, WP_019541576.1, WP_019542931.1, WP_019541570.1, WP_019541571.1, WP_026327939.1, WP_026327940.1, WP_019542735.1, WP_019542734.1, WP_019542511.1, WP_019541572.1, WP_019543439.1, WP_026327830.1, WP_019542930.1